Lactobacillus paracasei strain DPC4536 (Tjmoutinho/Lactobacillus): Carbon fixation in photosynthetic organisms
Organism: Lacticaseibacillus paracasei
3 reactions and 5 genes.
The model file names no subsystems; reactions are grouped by the subsystem or pathway that their identifiers have in BiGG, VMH, KEGG or MetaCyc, so a group may be only a fragment of its pathway.

- Sedoheptulose 1,7-bisphosphate <-> Glycerone-phosphate + D-Erythrose4-phosphate in the cytosol. Sedoheptulose 1,7-bisphosphate D-glyceraldehyde-3-phosphate-lyase (EC 4.1.2.-, 4.1.2.13), encoded by 1597__SBML_DOTsSBML_DOT__peg_._152 or 1597__SBML_DOTsSBML_DOT__peg_._254.
- H2O + Sedoheptulose 1,7-bisphosphate -> Phosphate + Sedoheptulose7-phosphate in the cytosol. Sedoheptulose 1,7-bisphosphate 1-phosphohydrolase (EC 3.1.3.11, 3.1.3.37), encoded by 1597__SBML_DOTsSBML_DOT__peg_._1258.
- Phosphate + D-fructose-6-phosphate -> H2O + Acetylphosphate + D-Erythrose4-phosphate in the cytosol. D-fructose-6-phosphate D-erythrose-4-phosphate-lyase (adding phosphate; acetyl-phosphate-forming) (EC 4.1.2.22), encoded by 1597__SBML_DOTsSBML_DOT__peg_._2757 or 1597__SBML_DOTsSBML_DOT__peg_._90.